# Carbon metabolism - Paremcibacter congregatus
KEGG pathway ecog01200
Organism: Paremcibacter congregatus (Prokaryotes > Bacteria > Alphaproteobacteria > Paremcibacter)
Projected from a reference pathway through KEGG orthologs, so not all of it need apply to this organism.
Class: Pathway map

[Glycolysis (Embden-Meyerhof pathway), glucose => pyruvate (module M00001, complete in this genome)]
1. alpha-D-Glucose => alpha-D-Glucose 6-phosphate. ATP + alpha-D-Glucose <=> ADP + alpha-D-Glucose 6-phosphate (R01786, EC 2.7.1.2). Catalysed by glucokinase: glk (FIV45_02285), glk (FIV45_02320).
2. alpha-D-Glucose 6-phosphate <=> D-Fructose 6-phosphate (R13199, EC 5.3.1.9). Catalysed by glucose-6-phosphate isomerase: FIV45_02345, FIV45_12115.
3. D-Fructose 6-phosphate => D-Fructose 1,6-bisphosphate. ATP + D-Fructose 6-phosphate <=> ADP + D-Fructose 1,6-bisphosphate (R00756, EC 2.7.1.11). Catalysed by ATP-dependent phosphofructokinase / diphosphate-dependent phosphofructokinase: FIV45_16900.
4. D-Fructose 1,6-bisphosphate <=> Glycerone phosphate + D-Glyceraldehyde 3-phosphate (R01068, EC 4.1.2.13). Catalysed by fructose-bisphosphate aldolase, class II: fbaA (FIV45_14385).
5. Glycerone phosphate <=> D-Glyceraldehyde 3-phosphate. D-Glyceraldehyde 3-phosphate <=> Glycerone phosphate (R01015, EC 5.3.1.1). Catalysed by triosephosphate isomerase (TIM): FIV45_07305.
6. D-Glyceraldehyde 3-phosphate <=> 3-Phospho-D-glyceroyl phosphate. D-Glyceraldehyde 3-phosphate + Orthophosphate + NAD+ <=> 3-Phospho-D-glyceroyl phosphate + NADH + H+ (R01061, EC 1.2.1.12). Catalysed by glyceraldehyde 3-phosphate dehydrogenase (phosphorylating): gap (FIV45_04950).
7. 3-Phospho-D-glyceroyl phosphate <=> 3-Phospho-D-glycerate. ATP + 3-Phospho-D-glycerate <=> ADP + 3-Phospho-D-glyceroyl phosphate (R01512, EC 2.7.2.3). Catalysed by phosphoglycerate kinase: FIV45_04945.
8. 3-Phospho-D-glycerate <=> 2-Phospho-D-glycerate. 2-Phospho-D-glycerate <=> 3-Phospho-D-glycerate (R01518, EC 5.4.2.12). Catalysed by 2,3-bisphosphoglycerate-independent phosphoglycerate mutase: FIV45_15665.
9. 2-Phospho-D-glycerate <=> Phosphoenolpyruvate. 2-Phospho-D-glycerate <=> Phosphoenolpyruvate + H2O (R00658, EC 4.2.1.11). Catalysed by enolase 1/2/3: FIV45_07320.
10. Phosphoenolpyruvate => Pyruvate. ATP + Pyruvate <=> ADP + Phosphoenolpyruvate (R00200, EC 2.7.1.40). Catalysed by pyruvate kinase: pyk (FIV45_07605).

[Citrate cycle (TCA cycle, Krebs cycle) (module M00009, complete in this genome)]
1. Acetyl-CoA + Oxaloacetate <=> Citrate. Citrate + CoA <=> Acetyl-CoA + H2O + Oxaloacetate (R00351, EC 2.3.3.1). Catalysed by citrate synthase: gltA (FIV45_10730).
2. Citrate => Isocitrate. Citrate <=> cis-Aconitate + H2O (R01325, EC 4.2.1.3). Catalysed by aconitate hydratase A / 2-methylisocitrate dehydratase: acnA (FIV45_16420). Then: Isocitrate <=> cis-Aconitate + H2O (R01900, EC 4.2.1.3). Catalysed by aconitate hydratase A / 2-methylisocitrate dehydratase: acnA. Alternatively: Citrate <=> Isocitrate (R01324, EC 4.2.1.3). Catalysed by aconitate hydratase A / 2-methylisocitrate dehydratase: acnA.
3. Isocitrate => 2-Oxoglutarate. Isocitrate + NADP+ <=> Oxalosuccinate + NADPH + H+ (R01899, EC 1.1.1.42). Catalysed by isocitrate dehydrogenase: FIV45_13245. Then: Oxalosuccinate <=> 2-Oxoglutarate + CO2 (R00268, EC 1.1.1.42). Catalysed by isocitrate dehydrogenase: FIV45_13245. Alternatively: Isocitrate + NADP+ <=> 2-Oxoglutarate + CO2 + NADPH + H+ (R00267, EC 1.1.1.42). Catalysed by isocitrate dehydrogenase: FIV45_13245.
4. 2-Oxoglutarate + Enzyme N6-(lipoyl)lysine => [Dihydrolipoyllysine-residue succinyltransferase] S-succinyldihydrolipoyllysine. 2-Oxoglutarate + Thiamin diphosphate <=> 3-Carboxy-1-hydroxypropyl-ThPP + CO2 (R00621, EC 1.2.4.2). Catalysed by 2-oxoglutarate dehydrogenase E1 component: FIV45_00855. Then: 3-Carboxy-1-hydroxypropyl-ThPP + Enzyme N6-(lipoyl)lysine <=> [Dihydrolipoyllysine-residue succinyltransferase] S-succinyldihydrolipoyllysine + Thiamin diphosphate (R03316, EC 1.2.4.2). Catalysed by 2-oxoglutarate dehydrogenase E1 component: FIV45_00855. Alternatively: 2-Oxoglutarate + Enzyme N6-(lipoyl)lysine <=> [Dihydrolipoyllysine-residue succinyltransferase] S-succinyldihydrolipoyllysine + CO2 (R01700, EC 1.2.4.2). Catalysed by 2-oxoglutarate dehydrogenase E1 component: FIV45_00855.
5. [Dihydrolipoyllysine-residue succinyltransferase] S-succinyldihydrolipoyllysine => Succinyl-CoA + Enzyme N6-(dihydrolipoyl)lysine. Succinyl-CoA + Enzyme N6-(dihydrolipoyl)lysine <=> CoA + [Dihydrolipoyllysine-residue succinyltransferase] S-succinyldihydrolipoyllysine (R02570, EC 2.3.1.61). Catalysed by 2-oxoglutarate dehydrogenase E2 component (dihydrolipoamide succinyltransferase): odhB (FIV45_00860).
6. Enzyme N6-(dihydrolipoyl)lysine => Enzyme N6-(lipoyl)lysine. Enzyme N6-(dihydrolipoyl)lysine + NAD+ <=> Enzyme N6-(lipoyl)lysine + NADH + H+ (R07618, EC 1.8.1.4). Catalysed by dihydrolipoyl dehydrogenase: FIV45_00865, lpdA (FIV45_07360), lpdA (FIV45_08460).
- Alternative to steps 4-5: 2-Oxoglutarate <=> Succinyl-CoA. 2 Reduced ferredoxin + Succinyl-CoA + CO2 + 2 H+ <=> 2 Oxidized ferredoxin + 2-Oxoglutarate + CoA (R01197, EC 1.2.7.11, 1.2.7.3). Catalysed by 2-oxoglutarate/2-oxoacid ferredoxin oxidoreductase subunit alpha: FIV45_07515; 2-oxoglutarate/2-oxoacid ferredoxin oxidoreductase subunit beta: FIV45_07520.
7. Succinyl-CoA <=> Succinate. ATP + Succinate + CoA <=> ADP + Orthophosphate + Succinyl-CoA (R00405, EC 6.2.1.5). Catalysed by succinyl-CoA synthetase alpha subunit: sucD (FIV45_00850); succinyl-CoA synthetase beta subunit: sucC (FIV45_00845).
8. Succinate <=> Fumarate. Quinone + Succinate <=> Hydroquinone + Fumarate (R02164, EC 1.3.5.1). Catalysed by succinate dehydrogenase flavoprotein subunit: FIV45_00815; succinate dehydrogenase iron-sulfur subunit: FIV45_00820; succinate dehydrogenase cytochrome b subunit: sdhC (FIV45_00805); succinate dehydrogenase membrane anchor subunit: sdhD (FIV45_00810).
9. Fumarate <=> (S)-Malate. (S)-Malate <=> Fumarate + H2O (R01082, EC 4.2.1.2). Catalysed by fumarate hydratase, class I: FIV45_01570; fumarate hydratase, class II: fumC (FIV45_07390).
10. (S)-Malate <=> Oxaloacetate. (S)-Malate + NAD+ <=> Oxaloacetate + NADH + H+ (R00342, EC 1.1.1.37). Catalysed by malate dehydrogenase: mdh (FIV45_00840).

[Pentose phosphate pathway, non-oxidative phase, fructose-6P => ribose-5P (module M00007, complete in this genome)]
1. D-Fructose 6-phosphate + D-Glyceraldehyde 3-phosphate <=> D-Erythrose 4-phosphate + D-Xylulose 5-phosphate (R01067, EC 2.2.1.1). Catalysed by transketolase: tkt (FIV45_04955), FIV45_10505, FIV45_10510.
2. D-Erythrose 4-phosphate + D-Fructose 6-phosphate <=> Sedoheptulose 7-phosphate + D-Glyceraldehyde 3-phosphate. Sedoheptulose 7-phosphate + D-Glyceraldehyde 3-phosphate <=> D-Erythrose 4-phosphate + D-Fructose 6-phosphate (R08575, EC 2.2.1.2). Catalysed by transaldolase: fsa (FIV45_15755).
3. Sedoheptulose 7-phosphate + D-Glyceraldehyde 3-phosphate <=> D-Ribose 5-phosphate + D-Xylulose 5-phosphate (R01641, EC 2.2.1.1). Catalysed by transketolase: tkt, FIV45_10505, FIV45_10510.
4. D-Xylulose 5-phosphate <=> D-Ribulose 5-phosphate. D-Ribulose 5-phosphate <=> D-Xylulose 5-phosphate (R01529, EC 5.1.3.1). Catalysed by ribulose-phosphate 3-epimerase: FIV45_18065.
5. D-Ribulose 5-phosphate <=> D-Ribose 5-phosphate. D-Ribose 5-phosphate <=> D-Ribulose 5-phosphate (R01056, EC 5.3.1.6). Catalysed by ribose 5-phosphate isomerase B: rpiB (FIV45_09005).

[Entner-Doudoroff pathway, glucose-6P => glyceraldehyde-3P + pyruvate (module M00008, complete in this genome)]
1. beta-D-Glucose 6-phosphate => D-Glucono-1,5-lactone 6-phosphate. beta-D-Glucose 6-phosphate + NADP+ <=> D-Glucono-1,5-lactone 6-phosphate + NADPH + H+ (R02736, EC 1.1.1.363, 1.1.1.49). Catalysed by glucose-6-phosphate 1-dehydrogenase: zwf (FIV45_02270), zwf (FIV45_02335).
2. D-Glucono-1,5-lactone 6-phosphate => 6-Phospho-D-gluconate. D-Glucono-1,5-lactone 6-phosphate + H2O <=> 6-Phospho-D-gluconate (R02035, EC 3.1.1.31). Catalysed by 6-phosphogluconolactonase: pgl (FIV45_02275), pgl (FIV45_02330).
3. 6-Phospho-D-gluconate => 2-Dehydro-3-deoxy-6-phospho-D-gluconate. 6-Phospho-D-gluconate <=> 2-Dehydro-3-deoxy-6-phospho-D-gluconate + H2O (R02036, EC 4.2.1.12). Catalysed by phosphogluconate dehydratase: FIV45_02280, FIV45_02325.
4. 2-Dehydro-3-deoxy-6-phospho-D-gluconate <=> D-Glyceraldehyde 3-phosphate + Pyruvate (R05605, EC 4.1.2.14). Catalysed by 2-dehydro-3-deoxyphosphogluconate aldolase / (4S)-4-hydroxy-2-oxoglutarate aldolase: eda (FIV45_02290), FIV45_02315, eda (FIV45_17160).

[Glycine cleavage system (module M00621, complete in this genome)]
1. Glycine + Lipoylprotein <=> [Protein]-S8-aminomethyldihydrolipoyllysine + CO2 (R03425, EC 1.4.4.2). Catalysed by glycine cleavage system P protein (glycine dehydrogenase) subunit 1: FIV45_13960; glycine cleavage system P protein (glycine dehydrogenase) subunit 2: FIV45_13965.
2. [Protein]-S8-aminomethyldihydrolipoyllysine + Tetrahydrofolate <=> Dihydrolipoylprotein + 5,10-Methylenetetrahydrofolate + Ammonia (R04125, EC 2.1.2.10). Catalysed by glycine cleavage system T protein (aminomethyltransferase): gcvT (FIV45_13950).
3. Dihydrolipoylprotein => Lipoylprotein. Dihydrolipoylprotein + NAD+ <=> Lipoylprotein + NADH + H+ (R03815, EC 1.8.1.4). Catalysed by dihydrolipoyl dehydrogenase: FIV45_00865, lpdA.
4. From the substrate of step 2: Glycine + Tetrahydrofolate => Ammonia + 5,10-Methylenetetrahydrofolate. Glycine + Tetrahydrofolate + NAD+ <=> 5,10-Methylenetetrahydrofolate + Ammonia + CO2 + NADH + H+ (R01221, EC 1.4.1.27). Catalysed by glycine cleavage system P protein (glycine dehydrogenase) subunit 1: FIV45_13960; glycine cleavage system P protein (glycine dehydrogenase) subunit 2: FIV45_13965; dihydrolipoyl dehydrogenase: FIV45_00865, lpdA; glycine cleavage system T protein (aminomethyltransferase): gcvT; glycine cleavage system H protein: gcvH (FIV45_13955).

[Serine biosynthesis, glycerate-3P => serine (module M00020, complete in this genome)]
1. 3-Phospho-D-glycerate => 3-Phosphonooxypyruvate. 3-Phospho-D-glycerate + NAD+ <=> 3-Phosphonooxypyruvate + NADH + H+ (R01513, EC 1.1.1.95). Catalysed by D-3-phosphoglycerate dehydrogenase / 2-oxoglutarate reductase: FIV45_04730.
2. 3-Phosphonooxypyruvate => O-Phospho-L-serine. O-Phospho-L-serine + 2-Oxoglutarate <=> 3-Phosphonooxypyruvate + L-Glutamate (R04173, EC 2.6.1.52). Catalysed by phosphoserine aminotransferase: FIV45_04725.
3. O-Phospho-L-serine => L-Serine. O-Phospho-L-serine + H2O <=> L-Serine + Orthophosphate (R00582, EC 3.1.3.3). Catalysed by phosphoserine phosphatase: serB (FIV45_01650).

[Propanoyl-CoA metabolism, propanoyl-CoA => succinyl-CoA (module M00741, complete in this genome)]
1. Propanoyl-CoA => (S)-Methylmalonyl-CoA. ATP + Propanoyl-CoA + HCO3- <=> ADP + Orthophosphate + (S)-Methylmalonyl-CoA (R01859, EC 6.4.1.3). Catalysed by propionyl-CoA carboxylase alpha subunit: FIV45_07860; propionyl-CoA carboxylase beta subunit: FIV45_07855.
2. (S)-Methylmalonyl-CoA => (R)-Methylmalonyl-CoA. (R)-Methylmalonyl-CoA <=> (S)-Methylmalonyl-CoA (R02765, EC 5.1.99.1). Catalysed by methylmalonyl-CoA/ethylmalonyl-CoA epimerase: mce (FIV45_10860).
3. (R)-Methylmalonyl-CoA <=> Succinyl-CoA (R00833, EC 5.4.99.2). Catalysed by methylmalonyl-CoA mutase: scpA (FIV45_14920).

[Cysteine biosynthesis, serine => cysteine (module M00021, complete in this genome)]
1. L-Serine => O-Acetyl-L-serine. L-Serine + Acetyl-CoA <=> O-Acetyl-L-serine + CoA (R00586, EC 2.3.1.30). Catalysed by serine O-acetyltransferase: cysE (FIV45_08405).
2. O-Acetyl-L-serine + Hydrogen sulfide => L-Cysteine. O-Acetyl-L-serine + Hydrogen sulfide <=> L-Cysteine + Acetate (R00897, EC 2.5.1.47). Catalysed by cysteine synthase: FIV45_13125, cysK (FIV45_18310).

[CAM (Crassulacean acid metabolism), light (module M00169, complete in this genome)]
1. (S)-Malate <=> Pyruvate + CO2. (S)-Malate + NADP+ <=> Pyruvate + CO2 + NADPH + H+ (R00216, EC 1.1.1.40). Catalysed by malate dehydrogenase (oxaloacetate-decarboxylating)(NADP+): FIV45_06590, FIV45_13620.
2. Pyruvate => Phosphoenolpyruvate. ATP + Pyruvate + Orthophosphate <=> AMP + Phosphoenolpyruvate + Diphosphate (R00206, EC 2.7.9.1). Catalysed by pyruvate, orthophosphate dikinase: FIV45_06090.

[Ethylmalonyl pathway (module M00373, partly present)]
1. Acetyl-CoA <=> Acetoacetyl-CoA. 2 Acetyl-CoA <=> CoA + Acetoacetyl-CoA (R00238, EC 2.3.1.16, 2.3.1.9). Catalysed by acetyl-CoA C-acetyltransferase: FIV45_02625, FIV45_02735, FIV45_03895, FIV45_05540, FIV45_09145, FIV45_10215, FIV45_10460, FIV45_10465, FIV45_12435, FIV45_15510.
2. Acetoacetyl-CoA <=> (R)-3-Hydroxybutanoyl-CoA. (R)-3-Hydroxybutanoyl-CoA + NADP+ <=> Acetoacetyl-CoA + NADPH + H+ (R01977, EC 1.1.1.36). Catalysed by acetoacetyl-CoA reductase: phbB (FIV45_03890).
3. (R)-3-Hydroxybutanoyl-CoA <=> Crotonoyl-CoA. (R)-3-Hydroxybutanoyl-CoA <=> Crotonoyl-CoA + H2O (R03027, EC 4.2.1.55). Catalysed by 3-hydroxybutyryl-CoA dehydratase: FIV45_01310.
4. Crotonoyl-CoA => (2S)-Ethylmalonyl-CoA. (2S)-Ethylmalonyl-CoA + NADP+ <=> Crotonoyl-CoA + CO2 + NADPH + H+ (R09291, EC 1.3.1.85). Catalysed by crotonyl-CoA carboxylase/reductase: ccrA (FIV45_15325).
5. (2S)-Ethylmalonyl-CoA <=> (2R)-Ethylmalonyl-CoA (R09979, EC 5.1.99.1). Catalysed by methylmalonyl-CoA/ethylmalonyl-CoA epimerase: mce.
6. (2R)-Ethylmalonyl-CoA <=> (2S)-Methylsuccinyl-CoA (R09292, EC 5.4.99.63). Catalysed by ethylmalonyl-CoA mutase: FIV45_15320.
7. (2S)-Methylsuccinyl-CoA => 2-Methylfumaryl-CoA. (2S)-Methylsuccinyl-CoA + Electron-transferring flavoprotein <=> 2-Methylfumaryl-CoA + Reduced electron-transferring flavoprotein (R09293, EC 1.3.8.12). Catalysed by (2S)-methylsuccinyl-CoA dehydrogenase: FIV45_15330.
8. 2-Methylfumaryl-CoA <=> L-erythro-3-Methylmalyl-CoA. L-erythro-3-Methylmalyl-CoA <=> 2-Methylfumaryl-CoA + H2O (R05076, EC 4.2.1.148). Catalysed by 2-methylfumaryl-CoA hydratase: FIV45_00800.
9. L-erythro-3-Methylmalyl-CoA <=> Propanoyl-CoA + Glyoxylate. Propanoyl-CoA + Glyoxylate <=> L-erythro-3-Methylmalyl-CoA (R00934, EC 4.1.3.24). Catalysed by malyl-CoA/(S)-citramalyl-CoA lyase: FIV45_00610.
10. Glyoxylate <=> L-Malyl-CoA. L-Malyl-CoA <=> Acetyl-CoA + Glyoxylate (R00473, EC 4.1.3.24). Catalysed by malyl-CoA/(S)-citramalyl-CoA lyase: FIV45_00610.
11. L-Malyl-CoA => (S)-Malate. Reaction R10612. No gene is listed for this step.
12. From the product of step 9: Propanoyl-CoA => (S)-Methylmalonyl-CoA. Reaction R01859 (FIV45_07860, FIV45_07855), as in step 1 of module M00741.
13. (S)-Methylmalonyl-CoA => (R)-Methylmalonyl-CoA. Reaction R02765 (mce), as in step 2 of module M00741.
14. (R)-Methylmalonyl-CoA => Succinyl-CoA. Reaction R00833 (scpA), as in step 3 of module M00741.

[Reductive pentose phosphate cycle (Calvin cycle) (module M00165, partly present)]
1. CO2 + D-Ribulose 1,5-bisphosphate => 3-Phospho-D-glycerate. Reaction R00024. No gene is listed for this step.
2. 3-Phospho-D-glycerate <=> 3-Phospho-D-glyceroyl phosphate. Reaction R01512 (FIV45_04945), as in step 7 of module M00001.
3. 3-Phospho-D-glyceroyl phosphate <=> D-Glyceraldehyde 3-phosphate. Reaction R01061 (gap), as in step 6 of module M00001.
4. D-Glyceraldehyde 3-phosphate <=> Glycerone phosphate. Reaction R01015 (FIV45_07305), as in step 5 of module M00001.
5. D-Glyceraldehyde 3-phosphate + Glycerone phosphate <=> D-Fructose 1,6-bisphosphate. Reaction R01068 (fbaA), as in step 4 of module M00001.
6. D-Fructose 1,6-bisphosphate => D-Fructose 6-phosphate. D-Fructose 1,6-bisphosphate + H2O <=> D-Fructose 6-phosphate + Orthophosphate (R00762, EC 3.1.3.11). Catalysed by fructose-1,6-bisphosphatase II / sedoheptulose-1,7-bisphosphatase: glpX (FIV45_05315).
7. D-Fructose 6-phosphate + D-Glyceraldehyde 3-phosphate <=> D-Erythrose 4-phosphate + D-Xylulose 5-phosphate. Reaction R01067 (tkt, FIV45_10505, FIV45_10510), as in step 1 of module M00007.
8. D-Erythrose 4-phosphate + Glycerone phosphate => Sedoheptulose 1,7-bisphosphate. Sedoheptulose 1,7-bisphosphate <=> Glycerone phosphate + D-Erythrose 4-phosphate (R01829, EC 4.1.2.13). Catalysed by fructose-bisphosphate aldolase, class II: fbaA.
9. From the product of step 7: D-Erythrose 4-phosphate + D-Fructose 6-phosphate <=> Sedoheptulose 7-phosphate + D-Glyceraldehyde 3-phosphate. Reaction R08575 (fsa), as in step 2 of module M00007.
10. From the product of step 8: Sedoheptulose 1,7-bisphosphate => Sedoheptulose 7-phosphate. Sedoheptulose 1,7-bisphosphate + H2O <=> Sedoheptulose 7-phosphate + Orthophosphate (R01845, EC 3.1.3.11, 3.1.3.37). Catalysed by fructose-1,6-bisphosphatase II / sedoheptulose-1,7-bisphosphatase: glpX.
11. Sedoheptulose 7-phosphate + D-Glyceraldehyde 3-phosphate <=> D-Ribose 5-phosphate + D-Xylulose 5-phosphate. Reaction R01641 (tkt, FIV45_10505, FIV45_10510), as in step 3 of module M00007.
12. D-Ribose 5-phosphate <=> D-Ribulose 5-phosphate. Reaction R01056 (rpiB), as in step 5 of module M00007.
13. From the product of step 11: D-Xylulose 5-phosphate <=> D-Ribulose 5-phosphate. Reaction R01529 (FIV45_18065), as in step 4 of module M00007.
14. D-Ribulose 5-phosphate => D-Ribulose 1,5-bisphosphate. Reaction R01523. No gene is listed for this step.

[3-Hydroxypropionate bi-cycle (module M00376, partly present)]
1. Acetyl-CoA => Malonyl-CoA. ATP + Acetyl-CoA + HCO3- <=> ADP + Orthophosphate + Malonyl-CoA (R00742, EC 6.4.1.2). Catalysed by acetyl-CoA carboxylase, biotin carboxylase subunit: accC (FIV45_09405); acetyl-CoA carboxylase carboxyl transferase subunit alpha: FIV45_17860; acetyl-CoA carboxylase carboxyl transferase subunit beta: FIV45_01010; acetyl-CoA carboxylase biotin carboxyl carrier protein: accB (FIV45_09400).
2. Malonyl-CoA => 3-Oxopropanoate. Reaction R00740. No gene is listed for this step.
3. 3-Oxopropanoate => 3-Hydroxypropanoate. Reaction R09289. No gene is listed for this step.
4. 3-Hydroxypropanoate => 3-Hydroxypropionyl-CoA. Reaction R09286. No gene is listed for this step.
5. 3-Hydroxypropionyl-CoA => Propenoyl-CoA. 3-Hydroxypropionyl-CoA <=> Propenoyl-CoA + H2O (R03045, EC 4.2.1.17). Catalysed by 3-hydroxyacyl-CoA dehydrogenase / enoyl-CoA hydratase / 3-hydroxybutyryl-CoA epimerase: FIV45_15515.
6. Propenoyl-CoA => Propanoyl-CoA. Reaction R00919. No gene is listed for this step.
7. Propanoyl-CoA => (S)-Methylmalonyl-CoA. Reaction R01859 (FIV45_07860, FIV45_07855), as in step 1 of module M00741.
8. (S)-Methylmalonyl-CoA => (R)-Methylmalonyl-CoA. Reaction R02765 (mce), as in step 2 of module M00741.
9. (R)-Methylmalonyl-CoA => Succinyl-CoA. Reaction R00833 (scpA), as in step 3 of module M00741.
10. Succinyl-CoA <=> Succinate. Reaction R00406. No gene is listed for this step.
11. Succinate <=> Fumarate. Reaction R02164 (FIV45_00815, FIV45_00820, sdhC, sdhD), as in step 8 of module M00009.
12. Fumarate <=> (S)-Malate. Reaction R01082 (FIV45_01570, fumC), as in step 9 of module M00009.
13. (S)-Malate <=> L-Malyl-CoA. Reaction R00406. No gene is listed for this step.
14. L-Malyl-CoA <=> Acetyl-CoA + Glyoxylate. Reaction R00473 (FIV45_00610), as in step 10 of module M00373.
15. From the product of step 6: Propanoyl-CoA <=> L-erythro-3-Methylmalyl-CoA. Reaction R00934 (FIV45_00610), as in step 9 of module M00373.
16. L-erythro-3-Methylmalyl-CoA <=> 2-Methylfumaryl-CoA. Reaction R05076 (FIV45_00800), as in step 8 of module M00373.
17. 2-Methylfumaryl-CoA => 3-Methylfumaryl-CoA. Reaction R09283. No gene is listed for this step.
18. 3-Methylfumaryl-CoA => (3S)-Citramalyl-CoA. Reaction R09282. No gene is listed for this step.
19. (3S)-Citramalyl-CoA <=> Acetyl-CoA + Pyruvate (R00237, EC 4.1.3.25). Catalysed by malyl-CoA/(S)-citramalyl-CoA lyase: FIV45_00610.

[Reductive citrate cycle (Arnon-Buchanan cycle) (module M00173, partly present)]
1. Acetyl-CoA <=> Pyruvate. 2 Reduced ferredoxin + Acetyl-CoA + CO2 + 2 H+ <=> 2 Oxidized ferredoxin + Pyruvate + CoA (R01196, EC 1.2.7.11). Catalysed by 2-oxoglutarate/2-oxoacid ferredoxin oxidoreductase subunit alpha: FIV45_07515; 2-oxoglutarate/2-oxoacid ferredoxin oxidoreductase subunit beta: FIV45_07520.
2. Pyruvate => Phosphoenolpyruvate. ATP + Pyruvate + H2O <=> AMP + Phosphoenolpyruvate + Orthophosphate (R00199, EC 2.7.9.2). Catalysed by pyruvate, water dikinase: ppsA (FIV45_05375). Alternatively: Reaction R00206 (FIV45_06090), as in step 2 of module M00169.
3. Phosphoenolpyruvate => Oxaloacetate. Orthophosphate + Oxaloacetate <=> H2O + Phosphoenolpyruvate + CO2 (R00345, EC 4.1.1.31). Catalysed by phosphoenolpyruvate carboxylase: FIV45_14035.
4. Oxaloacetate <=> (S)-Malate. Reaction R00342 (mdh), as in step 10 of module M00009.
5. (S)-Malate <=> Fumarate. Reaction R01082 (FIV45_01570, fumC), as in step 9 of module M00009.
6. Fumarate <=> Succinate. Reaction R02164 (FIV45_00815, FIV45_00820, sdhC, sdhD), as in step 8 of module M00009.
7. Succinate <=> Succinyl-CoA. Reaction R00405 (sucD, sucC), as in step 7 of module M00009.
8. Succinyl-CoA <=> 2-Oxoglutarate. Reaction R01197 (FIV45_07515, FIV45_07520), as in the alternative to steps 4-5 of module M00009.
9. 2-Oxoglutarate <=> Isocitrate. Reaction R00267 (FIV45_13245), as in step 3 of module M00009.
10. Isocitrate => cis-Aconitate. Reaction R01900 (acnA), as in step 2 of module M00009.
11. cis-Aconitate => Citrate. Reaction R01325 (acnA), as in step 2 of module M00009.
12. Citrate => (3S)-Citryl-CoA. Reaction R01322. No gene is listed for this step.
13. (3S)-Citryl-CoA => Oxaloacetate + Acetyl-CoA. Reaction R00354. No gene is listed for this step.

[Formaldehyde assimilation, serine pathway (module M00346, partly present)]
1. Glycine => L-Serine. 5,10-Methylenetetrahydrofolate + Glycine + H2O <=> Tetrahydrofolate + L-Serine (R00945, EC 2.1.2.1). Catalysed by glycine hydroxymethyltransferase: FIV45_09000.
2. L-Serine => Hydroxypyruvate. L-Serine + Glyoxylate <=> Hydroxypyruvate + Glycine (R00588, EC 2.6.1.45). Catalysed by alanine-glyoxylate transaminase / serine-glyoxylate transaminase / serine-pyruvate transaminase: FIV45_16505.
3. Hydroxypyruvate => D-Glycerate. Reaction R01388. No gene is listed for this step.
4. D-Glycerate => 2-Phospho-D-glycerate. Reaction R08572. No gene is listed for this step.
5. 2-Phospho-D-glycerate <=> Phosphoenolpyruvate. Reaction R00658 (FIV45_07320), as in step 9 of module M00001.
6. Phosphoenolpyruvate => Oxaloacetate. Reaction R00345 (FIV45_14035), as in step 3 of module M00173.
7. Oxaloacetate <=> (S)-Malate. Reaction R00342 (mdh), as in step 10 of module M00009.
8. (S)-Malate => L-Malyl-CoA. Reaction R01256. No gene is listed for this step.
9. L-Malyl-CoA <=> Glyoxylate. Reaction R00473 (FIV45_00610), as in step 10 of module M00373.
10. Glyoxylate => Glycine. Reaction R00588 (FIV45_16505), as in step 2 of module M00346.

[Further reactions]
- Crotonoyl-CoA <=> (S)-3-Hydroxybutanoyl-CoA. (S)-3-Hydroxybutanoyl-CoA <=> Crotonoyl-CoA + H2O (R03026, EC 4.2.1.17). Catalysed by 3-hydroxyacyl-CoA dehydrogenase / enoyl-CoA hydratase / 3-hydroxybutyryl-CoA epimerase: FIV45_15515.
- (S)-3-Hydroxybutanoyl-CoA <=> Acetoacetyl-CoA. (S)-3-Hydroxybutanoyl-CoA + NAD+ <=> Acetoacetyl-CoA + NADH + H+ (R01975, EC 1.1.1.35). Catalysed by 3-hydroxyacyl-CoA dehydrogenase / enoyl-CoA hydratase / 3-hydroxybutyryl-CoA epimerase: FIV45_15515.
- Glyoxylate + L-Glutamate => 2-Oxoglutarate + Glycine. Glycine + 2-Oxoglutarate <=> Glyoxylate + L-Glutamate (R00372, EC 2.6.1.44). Catalysed by alanine-glyoxylate transaminase / serine-glyoxylate transaminase / serine-pyruvate transaminase: FIV45_16505.
- Glyoxylate => Glycine. L-Alanine + Glyoxylate <=> Pyruvate + Glycine (R00369, EC 2.6.1.44). Catalysed by alanine-glyoxylate transaminase / serine-glyoxylate transaminase / serine-pyruvate transaminase: FIV45_16505.
- beta-D-Glucose 6-phosphate => D-Glucono-1,5-lactone 6-phosphate. beta-D-Glucose 6-phosphate + NAD+ <=> D-Glucono-1,5-lactone 6-phosphate + NADH + H+ (R10907, EC 1.1.1.363). Catalysed by glucose-6-phosphate 1-dehydrogenase: zwf.
- Acetate => Acetyl-CoA. ATP + Acetate + CoA <=> AMP + Diphosphate + Acetyl-CoA (R00235, EC 6.2.1.1). Catalysed by acetyl-CoA synthetase: acs (FIV45_11540).
- Formate + Tetrahydrofolate => 10-Formyltetrahydrofolate. Tetrahydrofolate + Formate + ATP <=> ADP + Orthophosphate + 10-Formyltetrahydrofolate (R00943, EC 6.3.4.3). Catalysed by formate--tetrahydrofolate ligase: FIV45_07995.
- 10-Formyltetrahydrofolate => 5,10-Methenyltetrahydrofolate. 5,10-Methenyltetrahydrofolate + H2O <=> 10-Formyltetrahydrofolate + H+ (R01655, EC 3.5.4.9). Catalysed by methylenetetrahydrofolate dehydrogenase (NADP+) / methenyltetrahydrofolate cyclohydrolase: folD (FIV45_00165).
- 5,10-Methenyltetrahydrofolate => 5,10-Methylenetetrahydrofolate. 5,10-Methylenetetrahydrofolate + NADP+ <=> 5,10-Methenyltetrahydrofolate + NADPH (R01220, EC 1.5.1.5). Catalysed by methylenetetrahydrofolate dehydrogenase (NADP+) / methenyltetrahydrofolate cyclohydrolase: folD.
- 5,10-Methylenetetrahydrofolate => 5-Methyltetrahydrofolate. 5-Methyltetrahydrofolate + NAD+ <=> 5,10-Methylenetetrahydrofolate + NADH + H+ (R07168, EC 1.5.1.54). Catalysed by methylenetetrahydrofolate reductase (NADH): metF (FIV45_04205).
- 3-Oxopropanoate => Acetyl-CoA. 3-Oxopropanoate + CoA + NAD+ <=> Acetyl-CoA + CO2 + NADH + H+ (R00705, EC 1.2.1.18, 1.2.1.27). Catalysed by malonate-semialdehyde dehydrogenase (acetylating) / methylmalonate-semialdehyde dehydrogenase: FIV45_15440, FIV45_16555.
- 3-Oxopropanoate => Acetyl-CoA. 3-Oxopropanoate + CoA + NADP+ <=> Acetyl-CoA + CO2 + NADPH + H+ (R00706, EC 1.2.1.18). Catalysed by malonate-semialdehyde dehydrogenase (acetylating) / methylmalonate-semialdehyde dehydrogenase: FIV45_15440, FIV45_16555.
- 2-Dehydro-3-deoxy-D-gluconate => 2-Dehydro-3-deoxy-6-phospho-D-gluconate. ATP + 2-Dehydro-3-deoxy-D-gluconate <=> ADP + 2-Dehydro-3-deoxy-6-phospho-D-gluconate (R01541, EC 2.7.1.45). Catalysed by 2-dehydro-3-deoxygluconokinase: FIV45_17155.
- D-Ribose 5-phosphate <=> 5-Phospho-alpha-D-ribose 1-diphosphate. ATP + D-Ribose 5-phosphate <=> AMP + 5-Phospho-alpha-D-ribose 1-diphosphate (R01049, EC 2.7.6.1). Catalysed by ribose-phosphate pyrophosphokinase: FIV45_07930, prs (FIV45_11595).
- (Z)-But-2-ene-1,2,3-tricarboxylate <=> (2S,3R)-3-Hydroxybutane-1,2,3-tricarboxylate. (2S,3R)-3-Hydroxybutane-1,2,3-tricarboxylate <=> (Z)-But-2-ene-1,2,3-tricarboxylate + H2O (R04425, EC 4.2.1.99). Catalysed by aconitate hydratase A / 2-methylisocitrate dehydratase: acnA.
- (S)-Malate <=> Acetyl-CoA + Glyoxylate. (S)-Malate + CoA <=> Acetyl-CoA + H2O + Glyoxylate (R00472, EC 2.3.3.9). Catalysed by malate synthase: FIV45_11165.
- Pyruvate => Acetyl-CoA. Pyruvate + CoA + NAD+ <=> Acetyl-CoA + CO2 + NADH + H+ (R00209, EC 1.2.1.104). Catalysed by pyruvate dehydrogenase E1 component subunit alpha: pdhA (FIV45_07345); pyruvate dehydrogenase E1 component subunit beta: FIV45_07350; dihydrolipoyl dehydrogenase: FIV45_00865, lpdA; pyruvate dehydrogenase E2 component (dihydrolipoyllysine-residue acetyltransferase): FIV45_07355.
- (S)-3-Hydroxybutanoyl-CoA <=> Acetoacetyl-CoA. (S)-3-Hydroxybutanoyl-CoA + NADP+ <=> Acetoacetyl-CoA + NADPH + H+ (R01976, EC 1.1.1.157). Catalysed by 3-hydroxybutyryl-CoA dehydrogenase: FIV45_05605, FIV45_14965.
- 2-Oxoglutarate => Succinyl-CoA. 2-Oxoglutarate + CoA + NAD+ <=> Succinyl-CoA + CO2 + NADH + H+ (R08549, EC 1.2.1.105). Catalysed by 2-oxoglutarate dehydrogenase E1 component: FIV45_00855; dihydrolipoyl dehydrogenase: FIV45_00865, lpdA; 2-oxoglutarate dehydrogenase E2 component (dihydrolipoamide succinyltransferase): odhB.
- alpha-D-Glucose 6-phosphate <=> beta-D-Fructose 6-phosphate (R02740, EC 5.3.1.9). Catalysed by glucose-6-phosphate isomerase: FIV45_02345, FIV45_12115.
- L-Serine => Ammonia + Pyruvate. L-Serine <=> Pyruvate + Ammonia (R00220, EC 4.3.1.17, 4.3.1.19). Catalysed by L-serine dehydratase: FIV45_15410; threonine dehydratase: FIV45_09040, FIV45_12865.
- Formate => CO2. Formate + NAD+ <=> H+ + CO2 + NADH (R00519, EC 1.17.1.9). Catalysed by formate dehydrogenase major subunit: FIV45_14090; formate dehydrogenase iron-sulfur subunit: FIV45_14095; formate dehydrogenase subunit gamma: FIV45_14100.
- Formaldehyde => Formate. S-Formylglutathione + H2O <=> Formate + Glutathione (R00527, EC 3.1.2.12). Catalysed by S-formylglutathione hydrolase: fghA (FIV45_14105).
- Formaldehyde => Formate. S-(Hydroxymethyl)glutathione + NAD+ <=> S-Formylglutathione + NADH + H+ (R06983, EC 1.1.1.284). Catalysed by S-(hydroxymethyl)glutathione dehydrogenase / alcohol dehydrogenase: FIV45_14110.

[Modules complete in this genome]
- Serine biosynthesis, glycerate-3P => serine (M00020)
- Cysteine biosynthesis, serine => cysteine (M00021)
- Citrate cycle, first carbon oxidation, oxaloacetate => 2-oxoglutarate (M00010)
- Citrate cycle, second carbon oxidation, 2-oxoglutarate => oxaloacetate (M00011)
- Glycolysis, core module involving three-carbon compounds (M00002)
- PRPP biosynthesis, ribose-5P => PRPP (M00005)
- Glycolysis (Embden-Meyerhof pathway), glucose => pyruvate (M00001)
- Pentose phosphate pathway, non-oxidative phase, fructose-6P => ribose-5P (M00007)
- Entner-Doudoroff pathway, glucose-6P => glyceraldehyde-3P + pyruvate (M00008)
- Citrate cycle (TCA cycle, Krebs cycle) (M00009)
- Propanoyl-CoA metabolism, propanoyl-CoA => succinyl-CoA (M00741)
- Glycine cleavage system (M00621)
- CAM (Crassulacean acid metabolism), dark (M00168)
- Pyruvate oxidation, pyruvate => acetyl-CoA (M00307)
- CAM (Crassulacean acid metabolism), light (M00169)
